One subsystem of AGORA2 Escherichia coli DEC5C, a genome-scale metabolic model of Escherichia coli DEC5C, version 2.01: 10 reactions and 6 genes.

1. N-Acetyl-D-galactosaminyl-(N-acetylneuraminyl)-D-galactosyl-D-glucosylceramide Hydrolase
   N-Acetyl-D-galactosaminyl-1,4-beta-N-acetylneuraminyl-2,3-alpha-D- galactosyl-1,4-beta-D-glucosylceramide + Water <-> N-acetylneuraminate + GA2  (cytosol)
   Genes: WP_000871482.1

2. (N-Acetylneuraminyl)-D-galactosyl-D-glucosylceramide hydrolase
   beta-D-Galactosyl-1,4-beta-D-glucosylceramide + N-acetylneuraminate <-> alpha-N-acetylneuraminosyl-(2->3)-beta-D-galactosyl-(1->4)-beta-D-glucosylceramide(1-) + Water  (cytosol)
   Genes: WP_000871482.1

3. beta-D-Galactosyl-1,4-beta-D-glucosylceramide galactohydrolase
   beta-D-Galactosyl-1,4-beta-D-glucosylceramide + Water <-> D-Galactose + D-glucosyl-N-acylsphingosine  (cytosol)
   Genes: BC01_RS02685

4. beta-D-Galactosyl-1,4-beta-D-glucosylceramide galactohydrolase
   beta-D-Galactosyl-1,4-beta-D-glucosylceramide + Water <-> beta D-Galactose + D-glucosyl-N-acylsphingosine  (cytosol)
   Genes: BC01_RS02685

5. Sialidase, Cytosol (Neu2)
   N-acetylneuraminosyl-D-galactosyl-N-acetyl-D-galactosaminyl-(N-acetylneuraminosyl)-D-galactosyl-D-glucosylceramide dianion + Water -> N-acetylneuraminate + ganglioside GM1  (cytosol)
   Genes: WP_000871482.1

6. Serine C-Palmitoyltransferase, EC 2.3.1.50
   proton + Palmitoyl-CoA (n-C16:0CoA) + L-serine -> (2S)-1-hydroxy-3-oxooctadecan-2-aminium + Carbon dioxide + Coenzyme A  (cytosol)
   Genes: WP_000184850.1

7. S-Adenosyl-L-Methionine:Methylethanolamine Phosphate N-Methyltransferase, EC 2.1.1.103
   N-methylethanolaminium phosphate(1-) + S-Adenosyl-L-methionine <-> Phosphodimethylethanolamine + S-Adenosyl-L-homocysteine + 2 proton  (cytosol)
   Genes: WP_000139123.1

8. S-Adenosyl-L-Methionine:Phosphodimethylethanolamine N-Methyltransferase, EC 2.1.1.103
   Phosphodimethylethanolamine + S-Adenosyl-L-methionine <-> S-Adenosyl-L-homocysteine + choline phosphate(1-)  (cytosol)
   Genes: WP_000139123.1

9. Sphingomyelin Phosphodiesterase, EC 3.1.4.12
   Water + sphingomyelin betaine -> choline phosphate(1-) + N-acylsphingosine + proton  (cytosol)
   Genes: BC01_RS26065

10. Sphingomyelin Synthase (Homo Sapiens)
   N-acylsphingosine + Phosphatidylcholine -> diglyceride + sphingomyelin betaine  (cytosol)
   Genes: WP_000461646.1

Subsystem: Sphingolipid metabolism